iJN1462 (nk17111025-hub/ATCC23270-GEM): Alanine and Aspartate Metabolism
Organism: Pseudomonas putida KT2440
9 reactions and 14 genes.
The model file names no subsystems; reactions are grouped by the subsystem or pathway that their identifiers have in BiGG, VMH, KEGG or MetaCyc, so a group may be only a fragment of its pathway.

- L_Alanine <=> D_Alanine in the cytosol. alanine racemase (EC 5.1.1.1), encoded by dadX or alr.
- D_Alanine + FAD + H2O => FADH2 + Ammonium + Pyruvate in the cytosol. D Amino acid dehydrogenase (EC 1.4.99.1), encoded by dadA-I or dadA-II.
- 2_Oxoglutarate + L_Alanine <=> L_Glutamate + Pyruvate in the cytosol. L alanine transaminase (EC 2.6.1.2), encoded by alaA or alaC.
- 2_Oxoglutarate + L_Aspartate <=> L_Glutamate + Oxaloacetate in the cytosol. aspartate transaminase (EC 2.6.1.1), encoded by aruH or tyrB.
- L_Asparagine + H2O => L_Aspartate + Ammonium in the periplasm. L asparaginase (EC 3.5.1.1, 3.5.1.38, 3.5.5.4), encoded by ansB.
- L_Asparagine + H2O => L_Aspartate + Ammonium in the cytosol. L asparaginase (EC 3.5.1.1, 3.5.1.38, 3.5.5.4), encoded by ansA or PP_1160.
- L_Aspartate + ATP + L_Glutamine + H2O => AMP + L_Asparagine + L_Glutamate + H + Diphosphate in the cytosol. asparagine synthase glutamine hydrolysing (EC 6.3.5.4), encoded by asnB.
- L_Aspartate + H2O + O2 => Hydrogen_peroxide + Ammonium + Oxaloacetate in the cytosol. L aspartate oxidase (EC 1.4.3.16, 1.4.3.2), encoded by nadB.
- L_Aspartate => Fumarate + Ammonium in the cytosol. L aspartase (EC 4.3.1.1), encoded by aspA.